KBase model GCF_000328725.1: D-Arginine and D-ornithine metabolism
Organism: Mycoplasmopsis cynos C142
3 reactions.
The model file names no subsystems; reactions are grouped by the subsystem or pathway that their identifiers have in BiGG, VMH, KEGG or MetaCyc, so a group may be only a fragment of its pathway.

reaction | equation | compartment | EC | gene rule | PMID
D-threo-2,4-diaminopentanoate:NAD+ oxidoreductase (deaminating) | NADH + NH3 + H+ + 2-Amino-4-oxopentanoate → H2O + NAD + 2,4-Diaminopentanoate | cytosol | 1.4.1.12 | - | -
D-Ornithine 4,5-aminomutase | 2,4-Diaminopentanoate → D-Ornithine | cytosol | 5.4.3.5 | - | -
ornithine racemase | D-Ornithine → Ornithine | cytosol | 5.1.1.10, 5.1.1.12, 5.1.1.9 | - | -